Chloroalkane and chloroalkene degradation - Acinetobacter baumannii BJAB0715
KEGG pathway abab00625
Organism: Acinetobacter baumannii BJAB0715 (Prokaryotes > Bacteria > other Gammaproteobacteria > Acinetobacter)
Projected from a reference pathway through KEGG orthologs, so not all of it need apply to this organism.
Class: Metabolism > Xenobiotics biodegradation and metabolism

[Reactions]
* trans-3-Chloro-2-propene-1-ol => trans-3-Chloroallyl aldehyde. trans-3-Chloro-2-propene-1-ol + NAD+ <=> trans-3-Chloroallyl aldehyde + NADH + H+ (R05233, EC 1.1.1.1). Catalysed by S-(hydroxymethyl)glutathione dehydrogenase / alcohol dehydrogenase: BJAB0715_01996; alcohol dehydrogenase: BJAB0715_02408.
* cis-3-Chloro-2-propene-1-ol => cis-3-Chloroallyl aldehyde. cis-3-Chloro-2-propene-1-ol + NAD+ <=> cis-3-Chloroallyl aldehyde + NADH + H+ (R05234, EC 1.1.1.1). Catalysed by S-(hydroxymethyl)glutathione dehydrogenase / alcohol dehydrogenase: BJAB0715_01996; alcohol dehydrogenase: BJAB0715_02408.
